AGORA2 Bacillus mycoides VDM022: Glutathione metabolism
Organism: Bacillus mycoides VDM022
8 reactions and 13 genes.

- L-cysteinylglycine + H2O → L-cysteine + Glycine in the cytosol. Alanyl Aminopeptidase (Cys-Gly) (EC 3.4.11.1, 3.4.11.2, 3.4.11.23, 3.4.13.-, 3.4.13.18), encoded by (IKM_RS18975 or IKM_RS00970 or IKM_RS27675 or WP_002168775.1) or IKM_RS03165 or (IKM_RS08395 or IKM_RS06760) or IKM_RS15215.
- ATP + L-cysteine + L-glutamate → ADP + gamma-L-Glutamyl-L-cysteine + H+ + phosphate in the cytosol. Gamma-Glutamylcysteine Synthetase (EC 6.3.2.2), no gene assigned.
- ATP + gamma-L-Glutamyl-L-cysteine + Glycine → ADP + Reduced glutathione + H+ + phosphate in the cytosol. Glutathione Synthetase (EC 6.3.2.3), no gene assigned.
- 15(S)-HPETE(1-) + 2 Reduced glutathione ⇌ Oxidized glutathione + H2O + (15S)-15-Hydroxy-5,8,11-cis-13-trans-eicosatetraenoate in the cytosol. Glutathione: 15-HPETE oxidoreductase, encoded by WP_002127083.1.
- 2 Reduced glutathione + Hydrogen peroxide → Oxidized glutathione + 2 H2O in the cytosol. Glutathione Peroxidase (EC 1.11.1.9), encoded by WP_002127083.1 or WP_002127083.1.
- 5-oxoprolinate + ATP + 2 H2O → ADP + L-glutamate + H+ + phosphate in the cytosol. 5-Oxoproline Amidohydrolase (ATP-Hydrolysing) (Ir) (EC 3.5.2.9), encoded by WP_002016350.1 or IKM_RS00925.
- L-cysteinylglycine + L-glutamate → Reduced glutathione + H2O in the cytosol. Gamma-glutamyltransferase (EC 2.3.2.2), no gene assigned.
- N1,N8-Bis(glutathionyl)spermidine + Hydroperoxide ⇌ H2O + ROH + Trypanothione disulfide in the cytosol. trypanothione:hydroperoxide oxidoreductase, encoded by WP_002029647.1 or WP_000924420.1.

Genes: IKM_RS18975, IKM_RS00970, IKM_RS27675, WP_002168775.1, IKM_RS03165, IKM_RS08395, IKM_RS06760, IKM_RS15215, WP_002127083.1, WP_002016350.1, IKM_RS00925, WP_002029647.1, WP_000924420.1